One subsystem of iCN718 strain model 470.1737, a genome-scale metabolic model of Acinetobacter baumannii strain 470.1737: 11 reactions and 7 genes.

reaction | equation | compartment | EC | gene rule | PMID
Erythrose 4-phosphate dehydrogenase | D-Erythrose 4-phosphate + H2O + NAD+ ⇌ 4-Phospho-D-erythronate + 2 H+ + NADH | cytosol | 1.2.1.72 | ABAYE2594 | -
Erythronate 4-phosphate (4per) dehydrogenase | 4-Phospho-D-erythronate + NAD+ ⇌ H+ + NADH + 2-Oxo-3-hydroxy-4-phosphobutanoate | cytosol | 1.1.1.290 | ABAYE0853 | -
O-Phospho-4-hydroxy-L-threonine:2-oxoglutarate aminotransferase | L-Glutamate + 2-Oxo-3-hydroxy-4-phosphobutanoate ⇌ 2-Oxoglutarate + O-Phospho-4-hydroxy-L-threonine | cytosol | 2.6.1.52 | ABAYE0877 | -
4-Hydroxy-L-threonine synthase | H2O + O-Phospho-4-hydroxy-L-threonine → 4-Hydroxy-L-threonine + Phosphate | cytosol | 4.2.3, 4.2.3.1 | ABAYE3531 | -
HT44D | H+ + NAD+ + O-Phospho-4-hydroxy-L-threonine → 3-Amino-2-oxopropyl phosphate + CO2 + NADH | cytosol | - | ABAYE0489 | -
P5PSDP | 3-Amino-2-oxopropyl phosphate + 1-deoxy-D-xylulose 5-phosphate + NAD+ → CO2 + 2 H2O + H+ + NADH + Pyridoxine 5'-phosphate + Phosphate | cytosol | - | ABAYE0945 | -
Pyridoxine 5'-phosphate oxidase | O2 + Pyridoxine 5'-phosphate → Hydrogen peroxide + Pyridoxal 5'-phosphate | cytosol | 1.4.3.5 | ABAYE0168 | -
Pyridoxal 5-phosphate phosphatase | H2O + Pyridoxal 5'-phosphate → Phosphate + Pyridoxal | cytosol | 3.1.3.74 | - | -
Pyridoxine oxidase | O2 + Pyridoxine ⇌ Hydrogen peroxide + Pyridoxal | cytosol | 1.1.3.12, 1.4.3.5 | ABAYE0168 | -
Pyridoxal oxidase | 2 H2O + Ammonium + 0.5 O2 + Pyridoxal ⇌ 2 Hydrogen peroxide + Pyridoxamine | cytosol | 1.4.3.5 | ABAYE0168 | -
Pyridoxamine 5'-phosphate oxidase | H2O + O2 + Pyridoxamine 5'-phosphate → Hydrogen peroxide + Ammonium + Pyridoxal 5'-phosphate | cytosol | 1.4.3.5 | ABAYE0168 | -

Genes: ABAYE2594, ABAYE0853, ABAYE0877, ABAYE3531, ABAYE0168, ABAYE0489, ABAYE0945

Subsystem: Vitamin B6 metabolism